Methylobacillus flagellatus KT (ModelSEED/ProjectNotebooks): Biotin metabolism
Organism: Methylobacillus flagellatus KT
4 reactions and 4 genes.
The model file names no subsystems; reactions are grouped by the subsystem or pathway that their identifiers have in BiGG, VMH, KEGG or MetaCyc, so a group may be only a fragment of its pathway.

1. Biotin:CoA ligase (AMP-forming), EC 6.2.1.11, 6.3.4.10, 6.3.4.11
   PPi + Biotinyl-5-AMP -> ATP + H+ + BIOT  (cytosol)
   Genes: peg_2104

2. 6-Carboxyhexanoyl-CoA:L-alanine C-carboxyhexanoyltransferase, EC 2.3.1.47
   H+ + L-Alanine + Pimeloyl-CoA -> 8-Amino-7-oxononanoate + CO2 + CoA  (cytosol)
   Genes: peg_2188

3. S-Adenosyl-L-methionine:8-amino-7-oxononanoate aminotransferase, EC 2.6.1.62
   8-Amino-7-oxononanoate + S-Adenosyl-L-methionine <-> S-Adenosyl-4-methylthio-2-oxobutanoate + 7-8-Diaminononanoate  (cytosol)
   Genes: peg_378

4. 7,8-Diaminononanoate:carbon-dioxide cyclo-ligase, EC 6.3.3.3
   CO2 + ATP + 7-8-Diaminononanoate -> ADP + Dethiobiotin + Phosphate + 3 H+  (cytosol)
   Genes: peg_2185